Chalmers_halov2 (helloftroy/PhD-Programs): L-lysine biosynthesis I
Organism: an organism or community that the file does not name
8 reactions and 11 genes.
The model file names no subsystems; reactions are grouped by the subsystem or pathway that their identifiers have in BiGG, VMH, KEGG or MetaCyc, so a group may be only a fragment of its pathway.

- 2-Oxoglutarate + N-Succinyl-LL-2,6-diaminoheptanedioate ⇌ L-Glutamate + N-Succinyl-2-L-amino-6-oxoheptanedioate in the cytosol. Succinyldiaminopimelate transaminase, encoded by TD01GL000520 or TD01GL002787 or TD01GL003369 or TD01GL002006.
- H2O + N-Succinyl-LL-2,6-diaminoheptanedioate → LL-2,6-Diaminoheptanedioate + Succinate in the cytosol. Succinyl-diaminopimelate desuccinylase, encoded by TD01GL000517.
- LL-2,6-Diaminoheptanedioate ⇌ Meso-2,6-Diaminoheptanedioate in the cytosol. Diaminopimelate epimerase, encoded by TD01GL003702.
- Meso-2,6-Diaminoheptanedioate + H+ → CO2 + L-Lysine in the cytosol. Diaminopimelate decarboxylase, encoded by TD01GL003703.
- Phosphate + L-Aspartate 4-semialdehyde + NADP+ ⇌ 4-Phospho-L-aspartate + NADPH + H+ in the cytosol. Aspartate-semialdehyde dehydrogenase, encoded by TD01GL001630.
- ATP + L-Aspartate → ADP + 4-Phospho-L-aspartate in the cytosol. aspartokinase;aspartate kinase I;aspartate kinase II;aspartate kinase III, encoded by TD01GL000741.
- L-Aspartate 4-semialdehyde + Pyruvate → (2S,4S)-4-hydroxy-2,3,4,5-tetrahydrodipicolinate + H2O + H+ in the cytosol. 4-hydroxy-tetrahydrodipicolinate synthase;dihydrodipicolinate synthase, encoded by TD01GL003087.
- H2O + 2,3,4,5-Tetrahydrodipicolinate + Succinyl-CoA → CoA + N-Succinyl-2-L-amino-6-oxoheptanedioate in the cytosol. Tetrahydrodipicolinate succinylase, encoded by TD01GL000518.

Genes: TD01GL000520, TD01GL002787, TD01GL003369, TD01GL002006, TD01GL000517, TD01GL003702, TD01GL001630, TD01GL003703, TD01GL000741, TD01GL003087, TD01GL000518